One subsystem of Phycisphaera-mikurensis (paromita98/RECONSTRUCTION-OF-GENOME-SCALE-METABOLIC-MODEL), a genome-scale metabolic model of Phycisphaera mikurensis: 5 reactions.

reaction | equation | compartment | EC | gene rule | PMID
Butanoyl-CoA:acetate CoA-transferase | Acetate + Butyryl-CoA <=> Acetyl-CoA + Butyrate | cytosol | 2.8.3.8 | - | -
Acetoacetyl-CoA:acetate CoA-transferase | Acetate + Acetoacetyl-CoA <=> Acetyl-CoA + Acetoacetate | cytosol | 2.8.3.8 | - | -
3-hydroxy-5-oxohexanoyl-CoA:acetate CoA-transferase | H+ + Acetyl-CoA + 3-Hydroxy-5-oxohexanoate <=> Acetate + 3-Hydroxy-5-oxohexanoyl-CoA | cytosol | 2.8.3.8 | - | -
Acyl-CoA:acetate CoA-transferase | Acetate + Acyl-CoA => H+ + Acetyl-CoA + Alkanate | cytosol | 2.8.3.8 | - | -
Acetyl-CoA:hexanoate-CoA transferase | Acetyl-CoA + Hexanoate <=> Acetate + Hexanoyl-CoA | cytosol | 2.8.3.8 | - | -

Subsystem: succinate fermentation to butanoate